Xenobiotics metabolism in Cutibacterium acnes J165
Subsystem of AGORA2 Cutibacterium acnes J165, a genome-scale metabolic model of Cutibacterium acnes J165, version 2.01. It holds 37 reactions and 27 genes.

1. alcophosphamide:NAD+ oxidoreductase (APOR)
   Aldophosphamide + H+ + NADH ⇌ Alcophosphamide + NAD+  (cytosol)
   Genes: WP_002516672.1 or HMPREF9207_RS10705 or HMPREF9207_RS04915 or WP_002515577.1 or HMPREF9207_RS07005 or HMPREF9207_RS02435

2. 2-carboxybenzaldehyde dehydrogenase (CBZALDDH)
   H2O + NAD+ + o-Formylbenzoic acid ⇌ 2 H+ + NADH + Phthalate  (cytosol)
   Genes: HMPREF9207_RS00255 or WP_011183651.1

3. 2-Hydroxy-6-oxo-6-(2-carboxyphenyl)-hexa-2,4-dienoate hydrolase (HOHDNTH)
   2-Hydroxy-6-oxo-6-(2-carboxyphenyl)-hexa-2,4-dienoate + H2O ⇌ H+ + 2-Oxopent-4-enoate + Phthalate  (cytosol)
   Genes: HMPREF9207_RS10335

4. 2-Hydroxy-6-oxo-(2-aminophenyl)-hexa-2,4-dienoate benzoylhydrolase (HOAPHDBH)
   2-Hydroxy-6-oxo-(2-aminophenyl)-hexa-2,4-dienoate + H2O ⇌ anthranilate + H+ + 2-Oxopent-4-enoate  (cytosol)
   Genes: HMPREF9207_RS10335

5. 2-Hydroxy-6-oxo-octa-2,4-dienoate acylhydrolase (HOODAH)
   2-Hydroxy-6-oxo-octa-2,4-dienoate + H2O ⇌ H+ + 2-Oxopent-4-enoate + Propionate  (cytosol)
   Genes: HMPREF9207_RS10335

6. cis-1,2-dihydronaphthalene-1,2-diol:NAD+ 1,2-oxidoreductase (CDHNDOR)
   cis-1,2-Dihydroxy-1,2-dihydro-8-methylnaphthalene + NAD+ ⇌ 1,2-Dihydroxy-8-methylnaphthalene + H+ + NADH  (cytosol)
   Genes: WP_002516954.1

7. Acetyl-CoA:chloramphenicol O3-acetyltransferase (CHLAT)
   Acetyl-CoA + Chloramphenicol ⇌ Chloramphenicol 3-acetate + CoA  (cytosol)
   Genes: HMPREF9207_RS0111615

8. cis-1,2-dihydronaphthalene-1,2-diol:NAD+ 1,2-oxidoreductase (CISDHNDOR)
   cis-1,2-Dihydroxy-1,2-dihydro-7-hydroxymethylnaphthalene + NAD+ ⇌ 1,2-Dihydroxy-7-hydroxymethylnaphthalene + H+ + NADH  (cytosol)
   Genes: WP_002516954.1

9. cis-1,2-dihydronaphthalene-1,2-diol:NAD+ 1,2-oxidoreductase (CISDHNOR)
   cis-1,2-Dihydronaphthalene-1,2-diol + NAD+ ⇌ Naphthalene-1,2-Diol + H+ + NADH  (cytosol)
   Genes: WP_002516954.1

10. cis-3-Chloro-2-propene-1-ol:NAD+ oxidoreductase (CLPOR)
   cis-3-Chloro-2-propene-1-ol + NAD+ ⇌ cis-3-Chloroallyl aldehyde + H+ + NADH  (cytosol)
   Genes: WP_002516672.1 or HMPREF9207_RS10705 or HMPREF9207_RS04915 or WP_002515577.1 or HMPREF9207_RS07005 or HMPREF9207_RS02435

11. Cyromazine hydrolase (CMZNH)
   Cyclopropylmelamine + H2O + H+ ⇌ N-Cyclopropylammeline + Ammonium  (cytosol)
   Genes: HMPREF9207_RS08880

12. N-Cyclopropylammeline Hydrolase (CPAMLNH)
   N-Cyclopropylammeline + H2O + H+ ⇌ N-Cyclopropylammelide + Ammonium  (cytosol)
   Genes: HMPREF9207_RS08880

13. N-Cyclopropylammelide Hydrolase (CPALDH)
   N-Cyclopropylammelide + H2O + H+ ⇌ Cyanuric acid + Cyclopropylamine  (cytosol)
   Genes: HMPREF9207_RS08880

14. Dichloromethane chloride-lyase (chloride-hydrolysing) (DCMTHCL)
   Dichloromethane + H2O ⇌ 2 Hydrochloric Acid + formaldehyde  (cytosol)
   Genes: HMPREF9207_RS00810

15. formaldehyde:NAD+ oxidoreductase (mycothiol-formylating) (FALDOR)
   formaldehyde + Mycothiol + NAD+ ⇌ H+ + NADH + S-Formylmycothiol  (cytosol)
   Genes: WP_011183651.1 or HMPREF9207_RS00255

16. 5-deoxy-5-fluorocytidine aminohydrolase (DOFCAH)
   5-Deoxy-5-fluorocytidine + H2O + H+ ⇌ 5-Deoxy-5-fluorouridine + Ammonium  (cytosol)
   Genes: HMPREF9207_RS06270

17. 2,6-dioxo-6-phenylhexanoate:NADP+ delta2-oxidoreductase (DOPHOR)
   2,6-Dioxo-6-phenylhexanoate + NADP+ ⇌ 2,6-Dioxo-6-phenylhexa-3-enoate + H+ + NADPH  (cytosol)
   Genes: HMPREF9207_RS02125

18. 5-fluorouridine monophosphate:diphosphate phospho-alpha-D-ribosyl-transferase (FUMNPRT)
   5-Fluorouracil + H+ + 5-Phospho-alpha-D-ribose 1-diphosphate ⇌ 5-Fluorouridine monophosphate + Diphosphate  (cytosol)
   Genes: HMPREF9207_RS08770 or WP_002515373.1 or WP_002519427.1

19. ATP:guanidinoethyyl-methyl-phosphate phosphotransferase (GEMPPT)
   ATP + Guanidinoethyl methyl phosphate ⇌ ADP + H+ + N-Phosphoguanidinoethyl methyl phosphate  (cytosol)
   Genes: HMPREF9207_RS00155

20. 3-(hydroxyamino)phenol hydroxymutase (HAPHM)
   3-Hydroxyaminophenol ⇌ Aminohydroquinone  (cytosol)
   Genes: WP_002515787.1

21. Trichloroethanol:NAD+ Oxidoreductase (HMR_7038), EC 1.1.1.1
   Chloral Hydrate + H+ + NADH → Trichloroethanol + H2O + NAD+  (cytosol)
   Genes: HMPREF9207_RS02435 or HMPREF9207_RS07005 or WP_002515577.1 or HMPREF9207_RS10705 or HMPREF9207_RS04915 or WP_002516672.1

22. 4-Hydroxymethylsalicylaldehyde: NAD+ Oxidoreductase (HMSALDOR)
   2-Hydroxy-4-hydroxymethyl-benzaldehyde + H2O + NAD+ ⇌ 4-Hydroxymethylsalicylate + 2 H+ + NADH  (cytosol)
   Genes: WP_011183651.1 or HMPREF9207_RS00255

23. 1-Hydroxy-2-naphthaldehyde: NAD+ Oxidoreductase (HNALDOR)
   1-Hydroxy-2-naphthaldehyde + H2O + NAD+ ⇌ 1-Hydroxy-2-naphthoate + 2 H+ + NADH  (cytosol)
   Genes: WP_011183651.1 or HMPREF9207_RS00255

24. 4-hydroxy-5-phenyltetrahydro-1,3-oxazin-2-one:NAD+ oxidoreductase (HPTHOOR)
   4-Hydroxy-5-phenyltetrahydro-1,3-oxazin-2-one + NAD+ ⇌ 5-Phenyl-1,3-oxazinane-2,4-dione + H+ + NADH  (cytosol)
   Genes: WP_002515577.1 or HMPREF9207_RS07005 or HMPREF9207_RS02435 or WP_002516672.1 or HMPREF9207_RS04915 or HMPREF9207_RS10705

25. 4-Isopropenyl-2-oxy-cyclohexanecarboxyl-CoA Hydrolase (IPOCHCCOAH)
   4-Isopropenyl-2-ketocyclohexane-1-carboxyl-CoA + H2O ⇌ 3-Isopropenylpimelyl-CoA + H+  (cytosol)
   Genes: HMPREF9207_RS10335

26. ATP:5-methyldeoxycytidine-5-phosphate phosphotransferase (MDOCPPT)
   ATP + Deoxy-5-methylcytidylate ⇌ 5-Methyldeoxycytidine diphosphate + ADP  (cytosol)
   Genes: WP_002519292.1

27. 3-Methylsalicylaldehyde: NAD+ Oxidoreductase (MSALDOR)
   H2O + 2-Hydroxy-3-methylbenzaldehyde + NAD+ ⇌ 3-Methylsalicylate + 2 H+ + NADH  (cytosol)
   Genes: WP_011183651.1 or HMPREF9207_RS00255

28. 1-Naphthaldehyde: NAD+ Oxidoreductase (NPTHALDOR)
   1-Naphthaldehyde + H2O + NAD+ ⇌ alpha-Naphthoic acid + 2 H+ + NADH  (cytosol)
   Genes: WP_011183651.1 or HMPREF9207_RS00255

29. 2-Naphthaldehyde: NAD+ Oxidoreductase (NPTHLTOR)
   2-Naphthaldehyde + H2O + NAD+ ⇌ beta-Naphthoic acid + 2 H+ + NADH  (cytosol)
   Genes: HMPREF9207_RS00255 or WP_011183651.1

30. 6-oxocyclohex-1-ene-1-carbonyl-CoA hydrolase (decyclizing) (OCHCCOAH)
   6-Ketoxycyclohex-1-ene-1-carboxyl-CoA + 2 H2O ⇌ 3-Hydroxypimelyl-CoA + H+  (cytosol)
   Genes: HMPREF9207_RS10335

31. 6-Oxo-2-hydroxy-7-(4-chlorophenyl)-3,8,8-trichloroocta-2E,4E,7E-trienoate hydrolase (OHTCOTH)
   6-Oxo-2-hydroxy-7-(4-chlorophenyl)-3,8,8-trichloroocta-2E,4E,7E- trienoate + H2O ⇌ 2-(4-Chlorophenyl)-3,3-dichloropropenoate + H+ + 2-Hydroxy-3-chloropenta-2,4-dienoate  (cytosol)
   Genes: HMPREF9207_RS10335

32. Pentanamide amidohydrolase (PENTAMH)
   H2O + Pentanamide ⇌ Valeric Acid + Ammonium  (cytosol)
   Genes: WP_002517224.1 or WP_002517154.1

33. 2-phenyl-1,3-propanediol monocarbamate:NAD+ oxidoreductase (PPDMCOR)
   2-Phenyl-1,3-propanediol monocarbamate + NAD+ ⇌ 3-Carbamoyl-2-phenylpropionaldehyde + H+ + NADH  (cytosol)
   Genes: WP_002516672.1 or HMPREF9207_RS04915 or HMPREF9207_RS10705 or WP_002515577.1 or HMPREF9207_RS02435 or HMPREF9207_RS07005

34. Styrene-oxide isomerase (SOI)
   Styrene oxide ⇌ phenylacetaldehyde  (cytosol)
   Genes: WP_002515075.1

35. trans-3-Chloro-2-propene-1-ol:NAD+ oxidoreductase (TCLPOR)
   NAD+ + trans-3-Chloro-2-propene-1-ol ⇌ H+ + NADH + trans-3-Chloroallyl aldehyde  (cytosol)
   Genes: WP_002516672.1 or HMPREF9207_RS04915 or HMPREF9207_RS10705 or WP_002515577.1 or HMPREF9207_RS07005 or HMPREF9207_RS02435

36. 6-thioinosine 5-monophosphate:NAD+ oxidoreductase (TIMNPOR)
   6-Thioinosine 5-monophosphate + H2O + NAD+ ⇌ 6-Thioxanthine 5-monophosphate + H+ + NADH  (cytosol)
   Genes: WP_002516050.1

37. ATP:viomycin O-phosphotransferase (VMCNPT)
   ATP + Viomycin ⇌ ADP + H+ + O-Phosphoviomycin  (cytosol)
   Genes: WP_002515033.1 or WP_002516137.1